NT5045 (franciscozorrilla/melanie_screen_GEMs): Sulfur metabolism
Organism: an organism or community that the file does not name
4 reactions and 1 gene.
The model file names no subsystems; reactions are grouped by the subsystem or pathway that their identifiers have in BiGG, VMH, KEGG or MetaCyc, so a group may be only a fragment of its pathway.

- 3 H2O + 3 NADP+ + Methanethiol ⇌ 4 H+ + Methanesulfonate + 3 NADPH in the cytosol. Metanesulfonate reductase  NADPH2 (EC 1.8.2.2), no gene assigned.
- 2 Reduced glutathione + Thiosulfate ⇌ Oxidized glutathione + Hydrogen sulfide + Sulfite in the cytosol. Thiosulfate Reductase (EC 2.8.1.3), no gene assigned.
- 8 H+ + Sulfite + 3 Ferredoxin (reduced form 4:2) → 3 H2O + Hydrogen sulfide + 3 Ferredoxin (oxidized form 4:2) in the cytosol. Sulfite reductase (ferredoxin dependent), encoded by NZ_NNSR01000069_1_79.
- 5 H+ + 3 NADPH + Sulfite → 3 H2O + Hydrogen sulfide + 3 NADP+ in the cytosol. Sulfite reductase (NADPH2) (EC 1.8.1.2), encoded by NZ_NNSR01000069_1_79.